# Biosynthesis of cofactors - Gordonia sp. YC-JH1 (part 2 of 2)
KEGG pathway goc01240
Organism: Gordonia sp. YC-JH1 (Prokaryotes > Bacteria > Actinomycetota > Gordonia)
The steps and any description are KEGG's general ones. This genome's genes are matched to them by orthology.

[De novo pyrimidine biosynthesis, glutamine (+ PRPP) => UMP (module M00051, partly present)]
3) N-Carbamoyl-L-aspartate => (S)-Dihydroorotate. (S)-Dihydroorotate + H2O <=> N-Carbamoyl-L-aspartate (R01993, EC 3.5.2.3). Catalysed by dihydroorotase: CXX93_13080.
4) (S)-Dihydroorotate => Orotate. (S)-Dihydroorotate + Quinone <=> Orotate + Hydroquinone (R01868, EC 1.3.5.2). Catalysed by dihydroorotate dehydrogenase: CXX93_12610.
5) Orotate + 5-Phospho-alpha-D-ribose 1-diphosphate => Orotidine 5'-phosphate. Orotidine 5'-phosphate + Diphosphate <=> Orotate + 5-Phospho-alpha-D-ribose 1-diphosphate (R01870, EC 2.4.2.10). Catalysed by orotate phosphoribosyltransferase: CXX93_05610.
6) Orotidine 5'-phosphate => UMP. Orotidine 5'-phosphate <=> UMP + CO2 (R00965, EC 4.1.1.23). Catalysed by orotidine-5'-phosphate decarboxylase: pyrF (CXX93_13060).

[Menaquinone biosynthesis, chorismate (+ polyprenyl-PP) => menaquinol (module M00116, partly present)]
1) Chorismate <=> Isochorismate. Reaction R01717. No gene is listed for this step.
2) Isochorismate => 2-Succinyl-5-enolpyruvyl-6-hydroxy-3-cyclohexene-1-carboxylate. Reaction R08165. No gene is listed for this step.
3) 2-Succinyl-5-enolpyruvyl-6-hydroxy-3-cyclohexene-1-carboxylate => (1R,6R)-6-Hydroxy-2-succinylcyclohexa-2,4-diene-1-carboxylate. Reaction R08166. No gene is listed for this step.
4) (1R,6R)-6-Hydroxy-2-succinylcyclohexa-2,4-diene-1-carboxylate => 2-Succinylbenzoate. 2-Succinylbenzoate + H2O <=> (1R,6R)-6-Hydroxy-2-succinylcyclohexa-2,4-diene-1-carboxylate (R04031, EC 4.2.1.113). Catalysed by o-succinylbenzoate synthase: CXX93_06880.
5) 2-Succinylbenzoate => 2-Succinylbenzoyl-CoA. ATP + 2-Succinylbenzoate + CoA <=> AMP + Diphosphate + 2-Succinylbenzoyl-CoA (R04030, EC 6.2.1.26). Catalysed by o-succinylbenzoate---CoA ligase: CXX93_18995.
6) 2-Succinylbenzoyl-CoA => 1,4-Dihydroxy-2-naphthoyl-CoA. 2-Succinylbenzoyl-CoA <=> 1,4-Dihydroxy-2-naphthoyl-CoA + H2O (R07263, EC 4.1.3.36). Catalysed by naphthoate synthase: CXX93_18960.
7) 1,4-Dihydroxy-2-naphthoyl-CoA => 1,4-Dihydroxy-2-naphthoate. 1,4-Dihydroxy-2-naphthoyl-CoA + H2O <=> 1,4-Dihydroxy-2-naphthoate + CoA (R07262, EC 3.1.2.28). Catalysed by 1,4-dihydroxy-2-naphthoyl-CoA hydrolase: CXX93_01490, CXX93_11950.
8) 1,4-Dihydroxy-2-naphthoate + all-trans-Polyprenyl diphosphate => Demethylmenaquinol. all-trans-Polyprenyl diphosphate + 1,4-Dihydroxy-2-naphthoate <=> Demethylmenaquinol + Diphosphate + CO2 (R10757, EC 2.5.1.74). Catalysed by 1,4-dihydroxy-2-naphthoate polyprenyltransferase: CXX93_19005.
9) Demethylmenaquinol => Menaquinol. Demethylmenaquinol + S-Adenosyl-L-methionine <=> Menaquinol + S-Adenosyl-L-homocysteine (R09736, EC 2.1.1.163). Catalysed by demethylmenaquinone methyltransferase / 2-methoxy-6-polyprenyl-1,4-benzoquinol methylase: CXX93_18910.

[Thiamine biosynthesis, prokaryotes, AIR (+ DXP/glycine) => TMP/TPP (module M00895, partly present)]
1) Sulfur-carrier protein => Adenylyl-[sulfur-carrier protein]. Reaction R07459. No gene is listed for this step.
2) Adenylyl-[sulfur-carrier protein] => Thiocarboxy-[sulfur-carrier protein]. Reaction R07461. No gene is listed for this step.
3) New starting compound: Glycine => Iminoglycine. Glycine + Oxygen <=> Iminoglycine + Hydrogen peroxide (R07463, EC 1.4.3.19). Catalysed by glycine oxidase: CXX93_01025.
4) 1-Deoxy-D-xylulose 5-phosphate + Iminoglycine + Thiocarboxy-[sulfur-carrier protein] => 2-[(2R,5Z)-2-Carboxy-4-methylthiazol-5(2H)-ylidene]ethyl phosphate. 1-Deoxy-D-xylulose 5-phosphate + Iminoglycine + Thiocarboxy-[sulfur-carrier protein] <=> 2-[(2R,5Z)-2-Carboxy-4-methylthiazol-5(2H)-ylidene]ethyl phosphate + Sulfur-carrier protein + 2 H2O (R10247, EC 2.8.1.10). Catalysed by thiazole synthase: thiG (CXX93_01015).
5) 2-[(2R,5Z)-2-Carboxy-4-methylthiazol-5(2H)-ylidene]ethyl phosphate => 2-(2-Carboxy-4-methylthiazol-5-yl)ethyl phosphate. Reaction R09977. No gene is listed for this step.
6) New starting compound: Aminoimidazole ribotide => 4-Amino-2-methyl-5-(phosphooxymethyl)pyrimidine. Aminoimidazole ribotide + S-Adenosyl-L-methionine <=> 4-Amino-2-methyl-5-(phosphooxymethyl)pyrimidine + 5'-Deoxyadenosine + L-Methionine + Formate + CO (R03472, EC 4.1.99.17). Catalysed by phosphomethylpyrimidine synthase: CXX93_05065.
7) 4-Amino-2-methyl-5-(phosphooxymethyl)pyrimidine => 4-Amino-5-hydroxymethyl-2-methylpyrimidine diphosphate. ATP + 4-Amino-2-methyl-5-(phosphooxymethyl)pyrimidine <=> ADP + 4-Amino-5-hydroxymethyl-2-methylpyrimidine diphosphate (R04509, EC 2.7.4.7). Catalysed by hydroxymethylpyrimidine/phosphomethylpyrimidine kinase: thiD (CXX93_05060).
8) 4-Amino-5-hydroxymethyl-2-methylpyrimidine diphosphate + 2-(2-Carboxy-4-methylthiazol-5-yl)ethyl phosphate => Thiamin monophosphate. 4-Amino-5-hydroxymethyl-2-methylpyrimidine diphosphate + 2-(2-Carboxy-4-methylthiazol-5-yl)ethyl phosphate <=> Thiamin monophosphate + Diphosphate + CO2 (R10712, EC 2.5.1.3). Catalysed by thiamine-phosphate pyrophosphorylase: CXX93_01030.
9) Thiamin monophosphate => Thiamin diphosphate. ATP + Thiamin monophosphate <=> ADP + Thiamin diphosphate (R00617, EC 2.7.4.16). Catalysed by thiamine-monophosphate kinase: thiL (CXX93_08985).

[Pantothenate biosynthesis, valine/L-aspartate => pantothenate (module M00119, partly present)]
1) L-Valine <=> 3-Methyl-2-oxobutanoic acid. L-Valine + 2-Oxoglutarate <=> 3-Methyl-2-oxobutanoic acid + L-Glutamate (R01214, EC 2.6.1.42). Catalysed by branched-chain amino acid aminotransferase: CXX93_10595.
2) 3-Methyl-2-oxobutanoic acid => 2-Dehydropantoate. 5,10-Methylenetetrahydrofolate + 3-Methyl-2-oxobutanoic acid + H2O <=> Tetrahydrofolate + 2-Dehydropantoate (R01226, EC 2.1.2.11). Catalysed by 3-methyl-2-oxobutanoate hydroxymethyltransferase: panB (CXX93_10450).
3) 2-Dehydropantoate => (R)-Pantoate. Reaction R02472. No gene is listed for this step.
4) New starting compound: L-Aspartate => beta-Alanine. L-Aspartate <=> beta-Alanine + CO2 (R00489, EC 4.1.1.11). Catalysed by aspartate 1-decarboxylase: CXX93_05840.
5) (R)-Pantoate + beta-Alanine => Pantothenate. ATP + (R)-Pantoate + beta-Alanine <=> AMP + Diphosphate + Pantothenate (R02473, EC 6.3.2.1). Catalysed by pantoate--beta-alanine ligase: CXX93_05835.

[Molybdenum cofactor biosynthesis, GTP => molybdenum cofactor (module M00880, partly present)]
1) GTP => (8S)-3',8-Cyclo-7,8-dihydroguanosine 5'-triphosphate. GTP + S-Adenosyl-L-methionine + Reduced acceptor <=> (8S)-3',8-Cyclo-7,8-dihydroguanosine 5'-triphosphate + 5'-Deoxyadenosine + L-Methionine + Acceptor (R09394, EC 4.1.99.22). Catalysed by GTP 3',8-cyclase: CXX93_07230.
2) (8S)-3',8-Cyclo-7,8-dihydroguanosine 5'-triphosphate => Precursor Z. (8S)-3',8-Cyclo-7,8-dihydroguanosine 5'-triphosphate + H2O <=> Precursor Z + Diphosphate (R11372, EC 4.6.1.17). Catalysed by cyclic pyranopterin monophosphate synthase: moaC (CXX93_07250).
3) Precursor Z => Molybdopterin. Precursor Z + 2 Thiocarboxy-[sulfur-carrier protein] <=> Molybdopterin + 2 Sulfur-carrier protein (R09395, EC 2.8.1.12). Catalysed by molybdopterin synthase catalytic subunit: CXX93_07225.
4) Molybdopterin => Adenylated molybdopterin. Reaction R09726. No gene is listed for this step.
5) Adenylated molybdopterin => Molybdoenzyme molybdenum cofactor. Adenylated molybdopterin + Molybdate <=> Molybdoenzyme molybdenum cofactor + AMP + H2O (R09735, EC 2.10.1.1). Catalysed by molybdopterin molybdotransferase: CXX93_07255, CXX93_17730.

[C1-unit interconversion, prokaryotes (module M00140, partly present)]
1) Tetrahydrofolate => 5,10-Methylenetetrahydrofolate. 5,10-Methylenetetrahydrofolate + Glycine + H2O <=> Tetrahydrofolate + L-Serine (R00945, EC 2.1.2.1). Catalysed by glycine hydroxymethyltransferase: CXX93_15435, CXX93_16625.
2) 5,10-Methylenetetrahydrofolate <=> 5,10-Methenyltetrahydrofolate. 5,10-Methylenetetrahydrofolate + NADP+ <=> 5,10-Methenyltetrahydrofolate + NADPH (R01220, EC 1.5.1.5). Catalysed by methylenetetrahydrofolate dehydrogenase (NADP+) / methenyltetrahydrofolate cyclohydrolase: CXX93_16185.
3) 5,10-Methenyltetrahydrofolate <=> 10-Formyltetrahydrofolate. 5,10-Methenyltetrahydrofolate + H2O <=> 10-Formyltetrahydrofolate + H+ (R01655, EC 3.5.4.9). Catalysed by methylenetetrahydrofolate dehydrogenase (NADP+) / methenyltetrahydrofolate cyclohydrolase: CXX93_16185.
4) 10-Formyltetrahydrofolate => Tetrahydrofolate. Reaction R00943. No gene is listed for this step.

[Coenzyme A biosynthesis, pantothenate => CoA (module M00120, partly present)]
1) Pantothenate => D-4'-Phosphopantothenate. ATP + Pantothenate <=> ADP + D-4'-Phosphopantothenate (R03018, EC 2.7.1.33). Catalysed by type I pantothenate kinase: CXX93_16635; type III pantothenate kinase: CXX93_05845.
2) D-4'-Phosphopantothenate => (R)-4'-Phosphopantothenoyl-L-cysteine. Reaction R04230 or R04231. No gene is listed for this step.
3) (R)-4'-Phosphopantothenoyl-L-cysteine => Pantetheine 4'-phosphate. Reaction R03269. No gene is listed for this step.
4) Pantetheine 4'-phosphate => Dephospho-CoA. ATP + Pantetheine 4'-phosphate <=> Diphosphate + Dephospho-CoA (R03035, EC 2.7.7.3). Catalysed by pantetheine-phosphate adenylyltransferase: CXX93_14500.
5) Dephospho-CoA => CoA. ATP + Dephospho-CoA <=> ADP + CoA (R00130, EC 2.7.1.24). Catalysed by dephospho-CoA kinase: CXX93_11340.

[Further reactions]
  Cobalt-sirohydrochlorin => Cobalt-factor III. Cobalt-sirohydrochlorin + S-Adenosyl-L-methionine <=> Cobalt-factor III + S-Adenosyl-L-homocysteine (R05808, EC 2.1.1.151). Catalysed by precorrin-2 C20-methyltransferase / precorrin-3B C17-methyltransferase: CXX93_12420.
  Cobalt-precorrin 4 => Cobalt-precorrin 5A. Cobalt-precorrin 4 + S-Adenosyl-L-methionine <=> Cobalt-precorrin 5A + S-Adenosyl-L-homocysteine (R05810, EC 2.1.1.271). Catalysed by precorrin-4/cobalt-precorrin-4 C11-methyltransferase: cobM.
  Cobalt-dihydro-precorrin 6 => Cobalt-precorrin 7. Cobalt-dihydro-precorrin 6 + S-Adenosyl-L-methionine <=> Cobalt-precorrin 7 + S-Adenosyl-L-homocysteine + CO2 (R07774, EC 2.1.1.196). Catalysed by precorrin-6B C5,15-methyltransferase / cobalt-precorrin-6B C5,C15-methyltransferase: CXX93_12435.
  Cobalt-precorrin 7 => Cobalt-precorrin 8. Cobalt-precorrin 7 + S-Adenosyl-L-methionine <=> Cobalt-precorrin 8 + S-Adenosyl-L-homocysteine (R07775, EC 2.1.1.289). Catalysed by precorrin-6B C5,15-methyltransferase / cobalt-precorrin-6B C5,C15-methyltransferase: CXX93_12435.
  Cobalt-precorrin 8 <=> Cobyrinate (R05814, EC 5.4.99.60). Catalysed by precorrin-8X/cobalt-precorrin-8 methylmutase: CXX93_12415.
  Cobyrinate => Cob(II)yrinate a,c diamide. Cobyrinate + 2 L-Glutamine + 2 ATP + 2 H2O <=> Cob(II)yrinate a,c diamide + 2 L-Glutamate + 2 ADP + 2 Orthophosphate (R05815, EC 6.3.5.11). Catalysed by cobyrinic acid a,c-diamide synthase: CXX93_14175.
  3-Ketoglutaryl-[acp] methyl ester => 3-Hydroxyglutaryl-[acp] methyl ester. 3-Ketoglutaryl-[acp] methyl ester + NADPH + H+ <=> 3-Hydroxyglutaryl-[acp] methyl ester + NADP+ (R10116, EC 1.1.1.100). Catalysed by 3-oxoacyl-[acyl-carrier protein] reductase: CXX93_03635, CXX93_13645.
  3-Ketopimeloyl-[acp] methyl ester => 3-Hydroxypimeloyl-[acp] methyl ester. 3-Ketopimeloyl-[acp] methyl ester + NADPH + H+ <=> 3-Hydroxypimeloyl-[acp] methyl ester + NADP+ (R10120, EC 1.1.1.100). Catalysed by 3-oxoacyl-[acyl-carrier protein] reductase: CXX93_03635, CXX93_13645.
  2-Methoxy-6-all-trans-polyprenyl-1,4-benzoquinol => 5-Methoxy-2-methyl-3-(all-trans-polyprenyl)benzene-1,4-diol. S-Adenosyl-L-methionine + 2-Methoxy-6-all-trans-polyprenyl-1,4-benzoquinol <=> S-Adenosyl-L-homocysteine + 5-Methoxy-2-methyl-3-(all-trans-polyprenyl)benzene-1,4-diol (R09737, EC 2.1.1.201). Catalysed by demethylmenaquinone methyltransferase / 2-methoxy-6-polyprenyl-1,4-benzoquinol methylase: CXX93_18910.
  3-Hydroxyanthranilate => 2-Amino-3-carboxymuconate semialdehyde. 3-Hydroxyanthranilate + Oxygen <=> 2-Amino-3-carboxymuconate semialdehyde (R02665, EC 1.13.11.6). Catalysed by 3-hydroxyanthranilate 3,4-dioxygenase: CXX93_11305.
  D-Fructose 6-phosphate => D-Mannose 6-phosphate. D-Mannose 6-phosphate <=> D-Fructose 6-phosphate (R00772, EC 5.3.1.8). Catalysed by mannose-6-phosphate isomerase: manA (CXX93_08530).
  D-Mannose 1-phosphate => GDP-mannose. GTP + D-Mannose 1-phosphate <=> Diphosphate + GDP-mannose (R00885, EC 2.7.7.13). Catalysed by mannose-1-phosphate guanylyltransferase: CXX93_15670.
  D-Glucose 1-phosphate => UDP-glucose. UTP + D-Glucose 1-phosphate <=> Diphosphate + UDP-glucose (R00289, EC 2.7.7.9). Catalysed by UTP--glucose-1-phosphate uridylyltransferase: CXX93_17735.
  2-Oxo-3-hydroxy-4-phosphobutanoate <=> O-Phospho-4-hydroxy-L-threonine. O-Phospho-4-hydroxy-L-threonine + 2-Oxoglutarate <=> 2-Oxo-3-hydroxy-4-phosphobutanoate + L-Glutamate (R05085, EC 2.6.1.52). Catalysed by phosphoserine aminotransferase: CXX93_18205.
  Pyridoxine phosphate => Pyridoxal phosphate. Pyridoxine phosphate + Oxygen <=> Hydrogen peroxide + Pyridoxal phosphate (R00278, EC 1.4.3.5). Catalysed by pyridoxamine 5'-phosphate oxidase: pdxH (CXX93_18180).
  Thiamin monophosphate => Thiamine. Thiamin monophosphate + H2O <=> Thiamine + Orthophosphate (R02135, EC 3.1.3.1). Catalysed by alkaline phosphatase: CXX93_00775.
  (2S)-2-Phospholactate => (2S)-Lactyl-2-diphospho-5'-guanosine. (2S)-2-Phospholactate + GTP <=> (2S)-Lactyl-2-diphospho-5'-guanosine + Diphosphate (R09397, EC 2.7.7.68). Catalysed by 2-phospho-L-lactate/phosphoenolpyruvate guanylyltransferase: cofC (CXX93_08970).
  (2S)-Lactyl-2-diphospho-5'-guanosine + 7,8-Didemethyl-8-hydroxy-5-deazariboflavin => Coenzyme F420-0. 7,8-Didemethyl-8-hydroxy-5-deazariboflavin + (2S)-Lactyl-2-diphospho-5'-guanosine <=> Coenzyme F420-0 + GMP (R09398, EC 2.7.8.28). Catalysed by LPPG:FO 2-phospho-L-lactate transferase: CXX93_08505.
  3-Aminopropanal => beta-Alanine. 3-Aminopropanal + NAD+ + H2O <=> beta-Alanine + NADH + H+ (R00904, EC 1.2.1.3). Catalysed by aldehyde dehydrogenase (NAD+): CXX93_00355, CXX93_01615, CXX93_18570.
  8-Amino-7-(carboxyamino)nonanoate => Dethiobiotin. 8-Amino-7-(carboxyamino)nonanoate + ATP <=> Dethiobiotin + ADP + Orthophosphate (R12934, EC 6.3.3.3). Catalysed by dethiobiotin synthetase: CXX93_11045.
  D-Ribose 5-phosphate + D-Glyceraldehyde 3-phosphate + L-Glutamine => Pyridoxal phosphate. D-Ribose 5-phosphate + D-Glyceraldehyde 3-phosphate + L-Glutamine <=> Pyridoxal phosphate + L-Glutamate + 3 H2O + Orthophosphate (R10089, EC 4.3.3.6). Catalysed by pyridoxal 5'-phosphate synthase pdxT subunit: CXX93_13240.
  Chorismate => 4-Amino-4-deoxychorismate. Chorismate + L-Glutamine <=> 4-Amino-4-deoxychorismate + L-Glutamate (R01716, EC 2.6.1.85). Catalysed by para-aminobenzoate synthetase component II: CXX93_02775.
  4-Amino-4-deoxychorismate => 4-Aminobenzoate. 4-Amino-4-deoxychorismate <=> 4-Aminobenzoate + Pyruvate (R05553, EC 4.1.3.38). Catalysed by 4-amino-4-deoxychorismate lyase: CXX93_06680.
  Phylloquinone => Phylloquinol. Phylloquinone + NADH + H+ <=> Phylloquinol + NAD+ (R03816, EC 1.6.5.2). Catalysed by NAD(P)H dehydrogenase (quinone): CXX93_06250.
  Heme => Heme O. Heme + H2O + trans,trans-Farnesyl diphosphate <=> Heme O + Diphosphate (R07411, EC 2.5.1.141). Catalysed by heme o synthase: CXX93_12885.
  GTP => 7,8-Dihydroneopterin 3'-triphosphate. GTP + H2O <=> 7,8-Dihydroneopterin 3'-triphosphate + Formate (R00424, EC 3.5.4.16). Catalysed by GTP cyclohydrolase IA: folE.
  4-Methyl-5-(2-phosphooxyethyl)thiazole + 4-Amino-5-hydroxymethyl-2-methylpyrimidine diphosphate => Thiamin monophosphate. 4-Amino-5-hydroxymethyl-2-methylpyrimidine diphosphate + 4-Methyl-5-(2-phosphooxyethyl)thiazole <=> Diphosphate + Thiamin monophosphate (R03223, EC 2.5.1.3). Catalysed by thiamine-phosphate pyrophosphorylase: CXX93_01030.
  Menaquinone => Menaquinol. Menaquinone + H+ + NADH <=> Menaquinol + NAD+ (R02964, EC 1.6.5.2). Catalysed by NAD(P)H dehydrogenase (quinone): CXX93_06250.
  NAD+ => NADP+. ATP + NAD+ <=> ADP + NADP+ (R00104, EC 2.7.1.23). Catalysed by NAD+ kinase: CXX93_11575.
  Dihydrofolate <=> Folate. Dihydrofolate + NAD+ <=> Folate + NADH + H+ (R02235, EC 1.5.1.3). Catalysed by dihydrofolate reductase: CXX93_14000.
  Folate => Tetrahydrofolate. Tetrahydrofolate + 2 NAD+ <=> Folate + 2 NADH + 2 H+ (R00937, EC 1.5.1.3). Catalysed by dihydrofolate reductase: CXX93_14000.
  Tetrahydrofolate <=> THF-L-glutamate. ATP + Tetrahydrofolate + L-Glutamate <=> ADP + Orthophosphate + THF-L-glutamate (R00942, EC 6.3.2.17). Catalysed by dihydrofolate synthase / folylpolyglutamate synthase: CXX93_14570.
  Folate => Tetrahydrofolate. Tetrahydrofolate + 2 NADP+ <=> Folate + 2 NADPH + 2 H+ (R00940, EC 1.5.1.3). Catalysed by dihydrofolate reductase: CXX93_14000.
  Dihydrofolate <=> Folate. Dihydrofolate + NADP+ <=> Folate + NADPH + H+ (R02236, EC 1.5.1.3). Catalysed by dihydrofolate reductase: CXX93_14000.
  4-Amino-5-hydroxymethyl-2-methylpyrimidine => 4-Amino-2-methyl-5-(phosphooxymethyl)pyrimidine. ATP + 4-Amino-5-hydroxymethyl-2-methylpyrimidine <=> ADP + 4-Amino-2-methyl-5-(phosphooxymethyl)pyrimidine (R03471, EC 2.7.1.49). Catalysed by hydroxymethylpyrimidine/phosphomethylpyrimidine kinase: thiD.
  Enzyme N6-(dihydrolipoyl)lysine <=> Enzyme N6-(lipoyl)lysine. Enzyme N6-(dihydrolipoyl)lysine + NAD+ <=> Enzyme N6-(lipoyl)lysine + NADH + H+ (R07618, EC 1.8.1.4). Catalysed by dihydrolipoyl dehydrogenase: lpdA (CXX93_00670).
  Pyridoxal <=> Pyridoxal phosphate. ATP + Pyridoxal <=> ADP + Pyridoxal phosphate (R00174, EC 2.7.1.35). Catalysed by pyridoxine kinase: pdxK (CXX93_14905).
  L-Methionine => S-Adenosyl-L-methionine. Orthophosphate + Diphosphate + S-Adenosyl-L-methionine <=> ATP + L-Methionine + H2O (R00177, EC 2.5.1.6). Catalysed by S-adenosylmethionine synthetase: CXX93_13030.
  Nicotinamide => Nicotinate. Nicotinamide + H2O <=> Nicotinate + Ammonia (R01268, EC 3.5.1.19). Catalysed by nicotinamidase/pyrazinamidase: CXX93_15275.
  Nicotinate => Nicotinate D-ribonucleotide. Nicotinate D-ribonucleotide + Diphosphate + ADP + Orthophosphate <=> Nicotinate + 5-Phospho-alpha-D-ribose 1-diphosphate + ATP + H2O + H+ (R01724, EC 6.3.4.21). Catalysed by nicotinate phosphoribosyltransferase: CXX93_15270.
  Cob(I)alamin => Cobamide coenzyme. ATP + Cob(I)alamin <=> Triphosphate + Cobamide coenzyme (R01492, EC 2.5.1.17). Catalysed by cob(I)alamin adenosyltransferase: CXX93_15375.
  Pyridoxine <=> Pyridoxine phosphate. ATP + Pyridoxine <=> ADP + Pyridoxine phosphate (R01909, EC 2.7.1.35). Catalysed by pyridoxine kinase: pdxK.
  L-Cysteine => [Enzyme]-S-sulfanylcysteine. [Enzyme]-cysteine + L-Cysteine <=> [Enzyme]-S-sulfanylcysteine + L-Alanine (R07460, EC 2.8.1.7). Catalysed by cysteine desulfurase: CXX93_08730.
  Reduced FMN => Dimethylbenzimidazole. Reduced FMN + Oxygen <=> Dimethylbenzimidazole + D-Erythrose 4-phosphate + H2O (R09083, EC 1.13.11.79). Catalysed by 5,6-dimethylbenzimidazole synthase: bluB (CXX93_12090).
  Octanoic acid => [Lipoyl-carrier protein E2]-N6-octanoyl-L-lysine. ATP + Octanoic acid + Lipoyl-carrier protein E2 <=> [Lipoyl-carrier protein E2]-N6-octanoyl-L-lysine + AMP + Diphosphate (R12429, EC 6.3.1.20). Catalysed by lipoate---protein ligase: CXX93_09770.
  7,8-Dihydrobiopterin => Tetrahydrobiopterin. Tetrahydrobiopterin + NADP+ <=> 7,8-Dihydrobiopterin + NADPH + H+ (R11765, EC 1.5.1.3). Catalysed by dihydrofolate reductase: CXX93_14000.
  THF-polyglutamate <=> THF-polyglutamate. ATP + THF-polyglutamate(n) + L-Glutamate <=> ADP + Orthophosphate + THF-polyglutamate(n+1) (R04241, EC 6.3.2.17). Catalysed by dihydrofolate synthase / folylpolyglutamate synthase: CXX93_14570.

[Modules complete in this genome]
  Tetrahydrofolate biosynthesis, GTP => THF (M00126)
  Adenine ribonucleotide biosynthesis, IMP => ADP,ATP (M00049)
  Pyrimidine ribonucleotide biosynthesis, UMP => UDP/UTP,CDP/CTP (M00052)
  NAD biosynthesis, aspartate => quinolinate => NAD (M00115)
  Biotin biosynthesis, pimeloyl-ACP/CoA => biotin (M00123)
  Siroheme biosynthesis, glutamyl-tRNA => siroheme (M00846)
  Lipoic acid biosynthesis, plants and bacteria, octanoyl-ACP => dihydrolipoyl-E2/H (M00881)
  Heme biosynthesis, bacteria, glutamyl-tRNA => coproporphyrin III => heme (M00926)
